One subsystem of Faecalibacterium prausnitzii A2 165 (maitevs/proyecto_redes), a genome-scale metabolic model of Faecalibacterium prausnitzii: 28 reactions and 8 genes.
The model file names no subsystems; reactions are grouped by the subsystem or pathway that their identifiers have in BiGG, VMH, KEGG or MetaCyc, so a group may be only a fragment of its pathway.

1. Anteisoheptadecanoyl-lipoteichoic acid synthesis (n=24), linked, unsubstituted
   24 CDP-glycerol + Diglucosyl-1,2 dianteisoheptadecanoylglycerol <=> Anteisoheptadecanoyllipoteichoic acid (n=24), linked, unsubstituted + 24 CMP + 24 H+  (cytosol)

2. Anteisoheptadecanoyl-lipoteichoic acid synthesis (n=24), linked, N-acetylglucosamine substituted
   Anteisoheptadecanoyllipoteichoic acid (n=24), linked, unsubstituted + 24 UDP-N-acetyl-alpha-D-glucosamine(2-) <=> Anteisoheptadecanoyllipoteichoic acid (n=24), linked,-N-acetyl-D-glucosamine + 24 H+ + 24 UDP  (cytosol)

3. Anteisoheptadecanoyl-lipoteichoic acid synthesis n=24 linked glucose substituted
   Anteisoheptadecanoyllipoteichoic acid (n=24), linked, unsubstituted + 24 UDPglucose <=> Anteisoheptadecanoyllipoteichoic acid (n=24), linked, glucose substituted + 24 H+ + 24 UDP  (cytosol)

4. Anteisoheptadecanoyl-lipoteichoic acid synthesis n=24 unlinked D-alanine substituted
   Anteisoheptadecanoyllipoteichoic acid (n=24), linked, unsubstituted + 24 D-alanine + 24 ATP-energy => Anteisoheptadecanoyllipoteichoic acid (n=24), linked,-D-alanine substituted + 24 AMP + 24 H2O + 24 Diphosphate  (cytosol)

5. Peptidoglycan subunit synthesis
   H+ + Peptidoglycan polymer (n-1 subunits) + Undecaprenyl-diphospho-N-acetylmuramoyl-(N-acetylglucosamine)-L-ala-D-glu-meso-2,6-diaminopimeloyl-D-ala-D-ala => CO2 + Peptidoglycan polymer (n subunits) + Undecaprenyl diphosphate  (cytosol)
   Genes: g_1372_peg_2683 or g_1372_peg_1062

6. Minor teichoic acid synthesis (n=30)
   H2O + 30 UDP-N-acetyl-D-galactosamine(2-) + 30 UDPglucose <=> Minor teichoic acid (acetylgalactosamine glucose phosphate, n=30) + 30 UDP + 30 UMP  (cytosol)

7. Isoheptadecanoyl-UDP-glucosyltransferase (monoglucosyl)
   1,2-Diisoheptadecanoyl-sn-glycerol + UDPglucose <=> H+ + Monoglucosyl-1,2 diisoheptadecanoylglycerol + UDP  (cytosol)

8. Isoheptadecanoyl-UDP-glucosyltransferase (diglucosyl)
   Monoglucosyl-1,2 diisoheptadecanoylglycerol + UDPglucose <=> Diglucosyl-1,2 diisoheptadecanoylglycerol + H+ + UDP  (cytosol)

9. Isoheptadecanoyl-lipoteichoic acid synthesis (n=24), linked, unsubstituted
   24 CDP-glycerol + Diglucosyl-1,2 diisoheptadecanoylglycerol <=> 24 CMP + 24 H+ + Isoheptadecanoyllipoteichoic acid (n=24), linked, unsubstituted  (cytosol)

10. Isoheptadecanoyl-lipoteichoic acid synthesis (n=24), linked, N-acetylglucosamine substituted
   Isoheptadecanoyllipoteichoic acid (n=24), linked, unsubstituted + 24 UDP-N-acetyl-alpha-D-glucosamine(2-) <=> 24 H+ + Isoheptadecanoyllipoteichoic acid (n=24), linked,-N-acetyl-D-glucosamine + 24 UDP  (cytosol)

11. Isoheptadecanoyl-lipoteichoic acid synthesis n=24 linked glucose substituted
   Isoheptadecanoyllipoteichoic acid (n=24), linked, unsubstituted + 24 UDPglucose <=> 24 H+ + Isoheptadecanoyllipoteichoic acid (n=24), linked, glucose substituted + 24 UDP  (cytosol)

12. Isoheptadecanoyl-lipoteichoic acid synthesis n=24 unlinked D-alanine substituted
   24 D-alanine + 24 ATP-energy + Isoheptadecanoyllipoteichoic acid (n=24), linked, unsubstituted => 24 AMP + 24 H2O + Isoheptadecanoyllipoteichoic acid (n=24), linked,-D-alanine substituted + 24 Diphosphate  (cytosol)

13. Ethanolamine phosphorylase
   phosphate + Ethanolamine + H+ => Hydrogen peroxide + 2-Aminoethylphosphonate  (cytosol)
   Genes: g_1372_peg_1960

14. R07384
   CMP + 2 H+ + Plasmenylethanolamine <=> CDP-ethanolamine(1-) + 1-Alkenyl-2-acylglycerol  (cytosol)
   Genes: g_1372_peg_2508 or g_1372_peg_2258

15. Hexadecanoyl(palmitoyl)-glycerol-3-phosphate O-acyltransferase
   Glycerol 3-phosphate + Fa6coa,Iso-C16:0 CoA Isohexadecanoyl-CoA <=> 1-hexadecanoyl-sn-glycerol 3-phosphate + CoA  (cytosol)
   Genes: g_1372_peg_185 and g_1372_peg_1536

16. Tetradecanoyl-CoA(myristoyl)-glycerol-3-phosphate O-acyltransferase
   Glycerol 3-phosphate + Tetradecanoyl-CoA (n-C14:0CoA) <=> 1-tetradecanoyl-sn-glycerol 3-phosphate + CoA  (cytosol)
   Genes: g_1372_peg_1536 and g_1372_peg_185

17. CDP-glycerol polyglycerophosphate glycerophosphotransferase
   N-Acetyl-beta-D-mannosaminyl-1,4-N-acetyl-D- glucosaminyldiphosphoundecaprenol + 45 CDP-glycerol <=> 45 CMP + 45 H+ + Prenol-45n teichoic acid  (cytosol)

18. Polyglycerol-phosphate alpha-glucosyltransferase
   Prenol-45n teichoic acid + 45 UDPglucose <=> 45 H+ + Prenol-45n teichoic acid-glucose substituted + 45 UDP  (cytosol)

19. Teichoic acid glucose substituted export
   Peptidoglycan polymer (n-1 subunits) + Prenol-45n teichoic acid-glucose substituted <=> Glycerol teichoic acid (n=45), linked, glucose substituted + Undecaprenyl phosphate  (cytosol)
   Genes: g_1372_peg_1144 and unknown gene

20. Teichoic acid D-alanine substituted export
   Peptidoglycan polymer (n-1 subunits) + Prenol-45n teichoic acid-alanine substituted <=> Glycerol teichoic acid (n=45), linked,-D-ala substituted + Undecaprenyl phosphate  (cytosol)
   Genes: unknown gene and g_1372_peg_1144

21. Teichoic acid unsubstituted export
   Peptidoglycan polymer (n-1 subunits) + Prenol-45n teichoic acid <=> Glycerol teichoic acid (n=45), linked, unsubstituted + Undecaprenyl phosphate  (cytosol)
   Genes: g_1372_peg_1144 and unknown gene

22. D-alanine-polyphosphoribitol ligase
   45 D-alanine + 45 ATP-energy + Prenol-45n teichoic acid => 45 AMP + 45 H2O + 45 Diphosphate + Prenol-45n teichoic acid-alanine substituted  (cytosol)

23. Stearoyl-UDP-glucosyltransferase monoglucosyl
   1,2-Diacyl-sn-glycerol (dioctadecanoyl, n-C18:0) + UDPglucose => H+ + Monoglucosyl-1,2 distearoylglycerol + UDP  (cytosol)

24. Stearoyl-UDP-glucosyltransferase diglucosyl
   Monoglucosyl-1,2 distearoylglycerol + UDPglucose => Diglucosyl-1,2 distearoylglycerol + H+ + UDP  (cytosol)

25. Stearoyl-lipoteichoic acid synthesis (n=24), linked, unsubstituted
   24 CDP-glycerol + Diglucosyl-1,2 distearoylglycerol <=> 24 CMP + 24 H+ + Stearoyllipoteichoic acid (n=24), linked, unsubstituted  (cytosol)

26. Stearoyl-lipoteichoic acid synthesis (n=24), linked, N-acetylglucosamine substituted
   Stearoyllipoteichoic acid (n=24), linked, unsubstituted + 24 UDP-N-acetyl-alpha-D-glucosamine(2-) <=> 24 H+ + Stearoyllipoteichoic acid (n=24), linked,-N-acetyl-D-glucosamine + 24 UDP  (cytosol)

27. Stearoyl-lipoteichoic acsd synthesis n=24 linked glucose substituted
   Stearoyllipoteichoic acid (n=24), linked, unsubstituted + 24 UDPglucose <=> 24 H+ + Stearoyllipoteichoic acid (n=24), linked, glucose substituted + 24 UDP  (cytosol)

28. Stearoyl-lipoteichoic acid synthesis n=24 unlinked D-alanine substituted
   24 D-alanine + 24 ATP-energy + Stearoyllipoteichoic acid (n=24), linked, unsubstituted => 24 AMP + 24 H2O + 24 Diphosphate + Stearoyllipoteichoic acid (n=24), linked,-D-alanine substituted  (cytosol)

Subsystem: Cell wall biosynthesis